Exchange/demand reaction in an organism or community that the file does not name
Subsystem of iEH410 (abhineet-agarwal/iGEM-IITB), a genome-scale metabolic model of an organism or community that the file does not name. It holds 10 reactions.
The model file names no subsystems; reactions are grouped by the subsystem or pathway that their identifiers have in BiGG, VMH, KEGG or MetaCyc, so a group may be only a fragment of its pathway.

Boundary reactions, extracellular, both ways: Calcium; CO2; proton; water; Sodium; Ammonium; Nitrate; O2; hydrogenphosphate; Sulfate.